Generic genome-scale metabolic model of Homo sapiens (QuantitativeBiology/ai-hackathon-humangem): Butanoate metabolism
Organism: Homo sapiens
12 reactions and 16 genes.

reaction | equation | compartment | EC | gene rule | PMID
phosphoglycerate dehydrogenase ((R)-2-hydroxyglutarate) | AKG + H+ + NADH -> NAD+ + (R)-2-hydroxyglutarate | cytosol | 1.1.1.399 | PHGDH | 25406093
Acetoacetate:CoA ligase (AMP-forming) | acetoacetate + ATP + CoA -> acetoacetyl-CoA + AMP + PPi | cytosol | 6.2.1.16 | AACS | 4073493
acetyl-CoA:acetyl-CoA C-acetyltransferase | acetoacetyl-CoA + CoA <-> 2 acetyl-CoA | cytosol | 2.3.1.9 | ACAT2 | 10064897, 10806397, 1121274, 11330060, 15733928, 1679347, 16927236, 17236799, 1735445, 1979337, 3194209, 6131897, 6378901, 7911016, 8241273
butanoyl-CoA:electron-transfer flavoprotein 2,3-oxidoreductase | butyryl-CoA + FAD -> crotonyl-CoA + FADH2 | mitochondria | 1.3.8.7 | ACADS or ACADSB | 13295225, 3597357
(3R)-3-hydroxybutanoyl-CoA hydro-lyase | (R)-3-hydroxybutanoyl-CoA <-> crotonyl-CoA + H2O | mitochondria | 4.2.1.55 | ECHDC2 | -
(R)-3-Hydroxybutanoate:NAD+ oxidoreductase | (R)-3-hydroxybutanoate + NAD+ <-> acetoacetate + H+ + NADH | mitochondria | 1.1.1.30 | BDH1 or BDH2 | 1639787, 3355176, 3705199, 475768, 719045, 7686368, 8608144, 8679568
hydroxymethylglutaryl-CoA synthase (acetoacetyl-CoA) | acetoacetyl-CoA + acetyl-CoA + H2O -> CoA + H+ + HMG-CoA | peroxisome | 2.3.3.10 | - | 11087424, 11108725, 1358203, 7893153
2-hydroxybutyrate:NAD+ oxidoreductase | 2-hydroxybutyrate + NAD+ <-> 2-oxobutyrate + H+ + NADH | cytosol | 1.1.1.27 | LDHA or LDHB or LDHC or LDHAL6A | 26014429, 26059096
(R)-2-hydroxyglutarate:FAD oxidoreductase (D2HGDH) | FAD + (R)-2-hydroxyglutarate -> AKG + FADH2 | mitochondria | 1.1.99.39 | D2HGDH | 15070399, 16037974, 31349060, 33431826
2-oxoglutarate reductase ((S)-2-hydroxyglutarate-forming), mitochondrial | AKG + H+ + NADH -> NAD+ + (S)-2-hydroxyglutarate | mitochondria | - | MDH2 | 17603759, 26212716, 27510037, 28263965, 42162436
(S)-2-hydroxyglutarate:ubiquinone oxidoreductase | ubiquinone + (S)-2-hydroxyglutarate -> AKG + ubiquinol | mitochondria | 1.1.99.2 | L2HGDH | 15548604, 16005139, 17603759, 42203459, 42162436
2-oxoglutarate reductase ((S)-2-hydroxyglutarate-forming), cytosolic | AKG + H+ + NADH -> NAD+ + (S)-2-hydroxyglutarate | cytosol | - | LDHA or MDH1 | 26212717, 28263965, 27510037, 34012073, 17603759

Genes: L2HGDH, PHGDH, ACAT2, AACS, ACADS, ACADSB, BDH1, BDH2, LDHA, LDHB, LDHC, LDHAL6A, ECHDC2, D2HGDH, MDH2, MDH1